Pentose phosphate pathway in Gluconobacter oxydans 621H
Subsystem of EMBL GEMs Gluconobacter oxydans 621H, a genome-scale metabolic model of Gluconobacter oxydans 621H. It holds 13 reactions and 13 genes.
The model file names no subsystems; reactions are grouped by the subsystem or pathway that their identifiers have in BiGG, VMH, KEGG or MetaCyc, so a group may be only a fragment of its pathway.

1. Sedoheptulose 1,7-bisphosphate D-glyceraldehyde-3-phosphate-lyase, EC 4.1.2.13
   Sedoheptulose 1,7-bisphosphate <=> Dihydroxyacetone phosphate + D-Erythrose 4-phosphate  (cytosol)
   Genes: WP_011252350.1 or WP_011253067.1

2. Transaldolase, EC 2.2.1.2
   Glyceraldehyde 3-phosphate + Sedoheptulose 7-phosphate <=> D-Erythrose 4-phosphate + D-Fructose 6-phosphate  (cytosol)
   Genes: WP_011253226.1

3. Transketolase, EC 2.2.1.1
   D-Erythrose 4-phosphate + D-Xylulose 5-phosphate <=> D-Fructose 6-phosphate + Glyceraldehyde 3-phosphate  (cytosol)
   Genes: WP_011253225.1

4. Transketolase, EC 2.2.1.1
   Alpha-D-Ribose 5-phosphate + D-Xylulose 5-phosphate <=> Glyceraldehyde 3-phosphate + Sedoheptulose 7-phosphate  (cytosol)
   Genes: WP_011253225.1

5. Beta-D-Glucose-6-phosphate NADP+ 1-oxoreductase, EC 1.1.1.49
   NADP+ + Beta D glucose 6 phosphate => 6-phospho-D-glucono-1,5-lactone + H+ + NADPH  (cytosol)
   Genes: WP_011251741.1

6. Glucose 6-phosphate dehydrogenase, EC 1.1.1.49
   D-Glucose 6-phosphate + NADP+ <=> 6-phospho-D-glucono-1,5-lactone + H+ + NADPH  (cytosol)
   Genes: WP_011251741.1

7. 6-phosphogluconolactonase, EC 3.1.1.31
   6-phospho-D-glucono-1,5-lactone + H2O => 6-Phospho-D-gluconate + H+  (cytosol)
   Genes: WP_011251641.1 or WP_011253229.1

8. 6-phosphogluconate dehydratase, EC 4.2.1.12
   6-Phospho-D-gluconate => 2-Dehydro-3-deoxy-D-gluconate 6-phosphate + H2O  (cytosol)
   Genes: WP_011252015.1

9. 2-dehydro-3-deoxy-phosphogluconate aldolase, EC 4.1.2.55
   2-Dehydro-3-deoxy-D-gluconate 6-phosphate => Glyceraldehyde 3-phosphate + Pyruvate  (cytosol)
   Genes: WP_011252014.1

10. Phosphogluconate dehydrogenase, EC 1.1.1.44
   6-Phospho-D-gluconate + NADP+ => CO2 + NADPH + D-Ribulose 5-phosphate  (cytosol)
   Genes: WP_011253227.1

11. Ribulose 5-phosphate 3-epimerase, EC 5.1.3.1
   D-Ribulose 5-phosphate <=> D-Xylulose 5-phosphate  (cytosol)
   Genes: WP_011252894.1

12. Ribose-5-phosphate isomerase, EC 5.3.1.6
   Alpha-D-Ribose 5-phosphate <=> D-Ribulose 5-phosphate  (cytosol)
   Genes: WP_011253725.1 or WP_034954047.1

13. Sedoheptulose-bisphosphatase, EC 3.1.3.37
   H2O + Sedoheptulose 1,7-bisphosphate => Phosphate + Sedoheptulose 7-phosphate  (cytosol)